A KEGG organism pathway
Organism: Apostichopus japonicus (Japanese sea cucumber) (Eukaryotes > Animals > other Deuterostomes > Echinoderms)
Genes are placed on KEGG's reference pathway by orthology. The organism may not use every step.
Only part of this genome's gene assignments is listed here. (part 8 of 11)

[Further reactions]
  FAD <=> FMN. FAD + H2O <=> AMP + FMN (R00160, EC 3.6.1.9). Catalysed by ectonucleotide pyrophosphatase/phosphodiesterase family member 1/3: 139974207, 139974411.
  Thiamin diphosphate <=> Thiamin monophosphate. Thiamin diphosphate + H2O <=> Thiamin monophosphate + Orthophosphate (R00615, EC 3.6.1.15). Catalysed by nucleoside-triphosphatase: 139970393.
  Thiamin diphosphate <=> Thiamin triphosphate. Thiamin diphosphate + ADP <=> Thiamin triphosphate + AMP (R11319, EC 2.7.4.3). Catalysed by adenylate kinase: 139963971, 139971691, 139984389.
  1-Phosphatidyl-D-myo-inositol <=> Inositol 1-phosphate. 1-Phosphatidyl-D-myo-inositol + H2O <=> Inositol 1-phosphate + 1,2-Diacyl-sn-glycerol (R03332, EC 3.1.4.11). Catalysed by phosphatidylinositol phospholipase C, gamma-1: 139964506, 139964542; phosphatidylinositol phospholipase C, delta: 139964426; phosphatidylinositol phospholipase C, beta: 139970445; phosphatidylinositol phospholipase C, eta: 139976251.
  Inositol 1-phosphate <=> myo-Inositol. Inositol 1-phosphate + H2O <=> myo-Inositol + Orthophosphate (R01185, EC 3.1.3.25). Catalysed by myo-inositol-1(or 4)-monophosphatase: 139959085.
  myo-Inositol <=> 2,4,6/3,5-Pentahydroxycyclohexanone. myo-Inositol + NAD+ <=> 2,4,6/3,5-Pentahydroxycyclohexanone + NADH + H+ (R01183, EC 1.1.1.18). Catalysed by myo-inositol 2-dehydrogenase / D-chiro-inositol 1-dehydrogenase: 139973841, 139976255, 139976314.
  myo-Inositol + CDP-diacylglycerol <=> 1-Phosphatidyl-D-myo-inositol. CDP-diacylglycerol + myo-Inositol <=> CMP + 1-Phosphatidyl-D-myo-inositol (R01802, EC 2.7.8.11). Catalysed by CDP-diacylglycerol--inositol 3-phosphatidyltransferase: 139981632.
  1-Phosphatidyl-D-myo-inositol <=> 1-Phosphatidyl-1D-myo-inositol 3-phosphate. ATP + 1-Phosphatidyl-D-myo-inositol <=> ADP + 1-Phosphatidyl-1D-myo-inositol 3-phosphate (R03362, EC 2.7.1.137, 2.7.1.154). Catalysed by phosphatidylinositol 3-kinase: 139978249; phosphatidylinositol-4-phosphate 3-kinase: 139969756.
  1-Phosphatidyl-D-myo-inositol <=> 1-Phosphatidyl-1D-myo-inositol 3-phosphate. 1-Phosphatidyl-1D-myo-inositol 3-phosphate + H2O <=> 1-Phosphatidyl-D-myo-inositol + Orthophosphate (R03363, EC 3.1.3.67). Catalysed by phosphatidylinositol-3,4,5-trisphosphate 3-phosphatase and dual-specificity protein phosphatase PTEN: 139968571, 139968998.
  1-Phosphatidyl-D-myo-inositol <=> 1-Phosphatidyl-1D-myo-inositol 4-phosphate. 1-Phosphatidyl-1D-myo-inositol 4-phosphate + H2O <=> 1-Phosphatidyl-D-myo-inositol + Orthophosphate (R11680, EC 3.1.3.-). Catalysed by phosphatidylinositol 4-phosphatase: 139964458; phosphatidylinositol 4-phosphatase: 139968013.
  1-Phosphatidyl-1D-myo-inositol 4-phosphate <=> 1-Phosphatidyl-D-myo-inositol 4,5-bisphosphate. 1-Phosphatidyl-D-myo-inositol 4,5-bisphosphate + H2O <=> 1-Phosphatidyl-1D-myo-inositol 4-phosphate + Orthophosphate (R04404, EC 3.1.3.36). Catalysed by inositol polyphosphate 5-phosphatase INPP5B/F: 139962885, 139979766, 139979767; inositol polyphosphate 5-phosphatase INPP5E: 139963542; synaptojanin: 139982576.
  1-Phosphatidyl-1D-myo-inositol 4-phosphate <=> 1-Phosphatidyl-1D-myo-inositol 3,4-bisphosphate. ATP + 1-Phosphatidyl-1D-myo-inositol 4-phosphate <=> ADP + 1-Phosphatidyl-1D-myo-inositol 3,4-bisphosphate (R05795, EC 2.7.1.154). Catalysed by phosphatidylinositol-4-phosphate 3-kinase: 139969756.
  1-Phosphatidyl-1D-myo-inositol 3,4-bisphosphate <=> 1-Phosphatidyl-1D-myo-inositol 3-phosphate. 1-Phosphatidyl-1D-myo-inositol 3,4-bisphosphate + H2O <=> 1-Phosphatidyl-1D-myo-inositol 3-phosphate + Orthophosphate (R07299, EC 3.1.3.66). Catalysed by inositol polyphosphate-4-phosphatase: 139980042.
  (GlcN)1 (Ino(acyl)-P)1 (Man)3 (EtN)1 (P)1 <=> (GlcN)1 (Ino(acyl)-P)1 (Man)4 (EtN)1 (P)1. Dolichyl phosphate D-mannose + G00149 <=> Dolichyl phosphate + G00140 (R07129, EC 2.4.1.-). Catalysed by GPI mannosyltransferase 4: 139974715.
  (GlcN)1 (Ino(acyl)-P)1 (Man)4 (EtN)1 (P)1 <=> (GlcN)1 (Ino(acyl)-P)1 (Man)4 (EtN)2 (P)2. Phosphatidylethanolamine + G00140 <=> 1,2-Diacyl-sn-glycerol + G00141 (R05923, EC 2.7.-.-). Catalysed by GPI ethanolamine phosphate transferase 2/3 subunit F: 139972012; GPI ethanolamine phosphate transferase 3 subunit O: 139963045.
  (GlcN)1 (Ino(acyl)-P)1 (Man)4 (EtN)2 (P)2 <=> (GlcN)1 (Ino(acyl)-P)1 (Man)4 (EtN)3 (P)3. Phosphatidylethanolamine + G00141 <=> 1,2-Diacyl-sn-glycerol + G00151 (R05924, EC 2.7.-.-). Catalysed by GPI ethanolamine phosphate transferase 2/3 subunit F: 139972012; ethanolamine phosphate transferase 2 subunit G: 139973892.
  2-Polyprenyl-6-methoxy-1,4-benzoquinone <=> 2-Polyprenyl-3-methyl-6-methoxy-1,4-benzoquinone. 2-Polyprenyl-6-methoxy-1,4-benzoquinone + S-Adenosyl-L-methionine <=> 2-Polyprenyl-3-methyl-6-methoxy-1,4-benzoquinone + S-Adenosyl-L-homocysteine (R08774). Catalysed by 2-methoxy-6-polyprenyl-1,4-benzoquinol methylase: 139980915.
  L-Homocysteine <=> L-Methionine. S-Methyl-L-methionine + L-Homocysteine <=> 2 L-Methionine (R11063, EC 2.1.1.10). Catalysed by homocysteine S-methyltransferase: 139962632, 139962633, 139967882, 139975173, 139975176.
  UDP-glucose <=> D-Glucose 1-phosphate. UDP-glucose + H2O <=> UMP + D-Glucose 1-phosphate (R00287, EC 3.6.1.9). Catalysed by ectonucleotide pyrophosphatase/phosphodiesterase family member 1/3: 139974207, 139974411.
  Sucrose <=> D-Glucose + D-Fructose. Sucrose + H2O <=> D-Fructose + D-Glucose (R00801, EC 3.2.1.10, 3.2.1.20, 3.2.1.48). Catalysed by alpha-glucosidase: 139970509, 139978388, 139979030, 139979435, 139980246; sucrase-isomaltase: 139975007; maltase-glucoamylase: 139975150; lysosomal alpha-glucosidase: 139959886, 139960485.
  alpha,alpha-Trehalose <=> D-Glucose. alpha,alpha-Trehalose + H2O <=> 2 D-Glucose (R00010, EC 3.2.1.28). Catalysed by alpha,alpha-trehalase: 139978077.
  Cellobiose <=> D-Glucose. Cellobiose + H2O <=> 2 D-Glucose (R00306, EC 3.2.1.21). Catalysed by beta-glucosidase: 139978617; beta-glucosidase: 139962992.
  Cellodextrin <=> Cellobiose. Cellodextrin + (n-2) H2O <=> (n-2) D-Glucose + Cellobiose (R02887, EC 3.2.1.21). Catalysed by beta-glucosidase: 139978617; beta-glucosidase: 139962992.
  beta-D-Glucoside <=> D-Glucose. beta-D-Glucoside + H2O <=> D-Glucose + ROH (R03527, EC 3.2.1.21). Catalysed by beta-glucosidase: 139978617; beta-glucosidase: 139962992.
  UDP-glucuronate <=> D-Glucuronate. UDP-glucuronate + H2O <=> UDP + D-Glucuronate (R08615, EC 2.4.1.17). Catalysed by glucuronosyltransferase: 139965667, 139966082, 139966084, 139969028, 139974136, 139974412, 139974763, 139974821, 139978189, 139978286, 139978798, 139979228, 139980690, 139985029.
  D-Glucuronolactone <=> D-Glucarate. D-Glucuronolactone + NAD+ + 2 H2O <=> D-Glucarate + NADH + H+ (R02957, EC 1.2.1.3). Catalysed by aldehyde dehydrogenase (NAD+): 139960405, 139960406, 139969724, 139982342, 139982429, 139982793; aldehyde dehydrogenase family 9 member A1: 139963390, 139963556; aldehyde dehydrogenase family 7 member A1: 139978666.
  L-Arabitol <=> L-Arabinose. L-Arabitol + NAD+ <=> L-Arabinose + NADH + H+ (R01758, EC 1.1.1.21). Catalysed by aldehyde reductase: 139963582, 139966822, 139967754, 139967775, 139967776, 139968109, 139969964, 139970038, 139970250, 139972117, 139972125, 139976056.
  L-Arabitol <=> L-Arabinose. L-Arabitol + NADP+ <=> L-Arabinose + NADPH + H+ (R01759, EC 1.1.1.21). Catalysed by aldehyde reductase: 139963582, 139966822, 139967754, 139967775, 139967776, 139968109, 139969964, 139970038, 139970250, 139972117, 139972125, 139976056.
  (GlcNAc)3 (Man)3 (Asn)1 <=> (GlcNAc)3 (LFuc)1 (Man)3 (Asn)1. GDP-L-fucose + G00014 <=> GDP + G10770 (R09319, EC 2.4.1.68). Catalysed by glycoprotein 6-alpha-L-fucosyltransferase: 139971472.
  (Gal)1 (GlcNAc)3 (LFuc)1 (Man)3 (Asn)1 <=> (Gal)1 (GlcNAc)2 (LFuc)1 (Man)3 (Asn)1. G13057 + H2O <=> N-Acetyl-D-glucosamine + G13058 (R09323, EC 3.2.1.52). Catalysed by hexosaminidase: 139959344.
  (GlcNAc)3 (LFuc)1 (Man)3 (Asn)1 <=> (GlcNAc)3 (LFuc)2 (Man)3. GDP-L-fucose + G10770 <=> GDP + G05477 (R11318, EC 2.4.1.214). Catalysed by glycoprotein 3-alpha-L-fucosyltransferase: 139961406, 139961407, 139961408, 139961777, 139963072, 139963342, 139963344, 139963345, 139963346, 139963347, 139963500, 139964688, 139964889, 139964890, 139964897, 139966009, 139966959, 139973848, 139973876, 139973877, 139974753, 139975402, 139975928, 139976248, 139980532, 139981289, 139981292, 139981380, 139981560, 139981561, 139981625, 139981626, 139981964, 139983484, 139984571.
  (GlcNAc)4 (Man)3 (Xyl)1 (Asn)1 <=> (GlcNAc)4 (LFuc)1 (Man)3 (Xyl)1 (Asn)1. GDP-L-fucose + G00179 <=> GDP + G13056 (R09318, EC 2.4.1.214). Catalysed by glycoprotein 3-alpha-L-fucosyltransferase: 139961406, 139961407, 139961408, 139961777, 139963072, 139963342, 139963344, 139963345, 139963346, 139963347, 139963500, 139964688, 139964889, 139964890, 139964897, 139966009, 139966959, 139973848, 139973876, 139973877, 139974753, 139975402, 139975928, 139976248, 139980532, 139981289, 139981292, 139981380, 139981560, 139981561, 139981625, 139981626, 139981964, 139983484, 139984571.
  Indole-3-acetaldehyde <=> Indole-3-acetate. Indole-3-acetaldehyde + NAD+ + H2O <=> Indole-3-acetate + NADH + H+ (R02678, EC 1.2.1.3). Catalysed by aldehyde dehydrogenase (NAD+): 139960405, 139960406, 139969724, 139982342, 139982429, 139982793; aldehyde dehydrogenase family 9 member A1: 139963390, 139963556; aldehyde dehydrogenase family 7 member A1: 139978666.
  (Indol-3-yl)acetamide <=> Indole-3-acetate. (Indol-3-yl)acetamide + H2O <=> Indole-3-acetate + Ammonia (R03096, EC 3.5.1.4). Catalysed by amidase: 139961498, 139984089, 139984240, 139984241.
  3,4-Dihydroxyphenylacetaldehyde <=> 3,4-Dihydroxyphenylacetate. 3,4-Dihydroxyphenylacetaldehyde + NAD+ + H2O <=> 3,4-Dihydroxyphenylacetate + NADH + H+ (R03300, EC 1.2.1.5). Catalysed by aldehyde dehydrogenase (NAD(P)+): 139982428.
  3,4-Dihydroxyphenylacetaldehyde <=> 3,4-Dihydroxyphenylacetate. 3,4-Dihydroxyphenylacetaldehyde + NADP+ + H2O <=> 3,4-Dihydroxyphenylacetate + NADPH + H+ (R03302, EC 1.2.1.5). Catalysed by aldehyde dehydrogenase (NAD(P)+): 139982428.
  L-Formylkynurenine <=> Formylanthranilate. L-Formylkynurenine + H2O <=> Formylanthranilate + L-Alanine (R03936, EC 3.7.1.3). Catalysed by kynureninase: 139984130.
  Formylanthranilate <=> Anthranilate. Formylanthranilate + H2O <=> Formate + Anthranilate (R00988, EC 3.5.1.9). Catalysed by arylformamidase: 139963732.
  Anthranilate <=> L-Kynurenine. L-Kynurenine + H2O <=> Anthranilate + L-Alanine (R00987, EC 3.7.1.3). Catalysed by kynureninase: 139984130.
  L-Kynurenine <=> 4-(2-Aminophenyl)-2,4-dioxobutanoate. L-Kynurenine + 2-Oxoglutarate <=> 4-(2-Aminophenyl)-2,4-dioxobutanoate + L-Glutamate (R01956, EC 2.6.1.7). Catalysed by kynurenine---oxoglutarate transaminase / cysteine-S-conjugate beta-lyase / glutamine---phenylpyruvate transaminase: 139964373; kynurenine/2-aminoadipate aminotransferase: 139980333.
  3-Hydroxyanthranilate <=> Cinnavalininate. 2 3-Hydroxyanthranilate + 4 Oxygen <=> Cinnavalininate + 2 Superoxide + 2 Hydrogen peroxide + 2 H+ (R02670, EC 1.11.1.6). Catalysed by catalase: 139965782.
  Nicotinate D-ribonucleotide <=> Nicotinate. Nicotinate D-ribonucleotide + Diphosphate + ADP + Orthophosphate <=> Nicotinate + 5-Phospho-alpha-D-ribose 1-diphosphate + ATP + H2O + H+ (R01724, EC 6.3.4.21). Catalysed by nicotinate phosphoribosyltransferase: 139984128.
  Nicotinate D-ribonucleotide <=> Deamino-NAD+. Deamino-NAD+ + H2O <=> AMP + Nicotinate D-ribonucleotide (R03004, EC 3.6.1.22, 3.6.1.9). Catalysed by ectonucleotide pyrophosphatase/phosphodiesterase family member 1/3: 139974207, 139974411; NAD+ diphosphatase: 139968743, 139979087.
  Nicotinate D-ribonucleotide <=> Nicotinate D-ribonucleoside. Nicotinate D-ribonucleotide + H2O <=> Nicotinate D-ribonucleoside + Orthophosphate (R03346, EC 3.1.3.5). Catalysed by 5'-nucleotidase: 139967422; 5'-nucleotidase: 139962869, 139965515, 139969427, 139969639, 139969654, 139969836, 139969838, 139969888, 139969899, 139969931, 139970170.
  Nicotinate D-ribonucleoside <=> Nicotinate. Nicotinate D-ribonucleoside + Orthophosphate <=> Nicotinate + alpha-D-Ribose 1-phosphate + H+ (R02295, EC 2.4.2.1). Catalysed by purine-nucleoside phosphorylase: 139960850, 139960892.
  NAD+ <=> Nicotinamide. NAD+ + H2O <=> Nicotinamide + ADP-ribose (R00102, EC 3.2.2.6). Catalysed by ADP-ribosyl cyclase 1: 139969660, 139974695, 139974901, 139975178; NAD(+) hydrolase SARM1: 139981180.
  NAD+ <=> NADP+. ATP + NAD+ <=> ADP + NADP+ (R00104, EC 2.7.1.23). Catalysed by NAD+ kinase: 139976007, 139982706.
  NAD+ <=> Nicotinamide. NAD+ + Histone N6-acetyl-L-lysine + H2O <=> Nicotinamide + Histone-L-lysine + O-Acetyl-ADP-ribose + H+ (R10633, EC 2.3.1.286). Catalysed by NAD-dependent protein deacetylase sirtuin 1: 139968633; NAD-dependent protein deacetylase sirtuin 2: 139970721; NAD-dependent protein deacetylase sirtuin 3: 139970240; NAD-dependent protein deacetylase/lipoamidase sirtuin 4: 139980533; NAD-dependent protein deacetylase sirtuin 5: 139968063; NAD-dependent protein deacetylase sirtuin 6: 139978437; NAD-dependent protein deacetylase sirtuin 7: 139960080.
  NAD+ <=> Nicotinamide. NAD+ + Protein N6-acetyl-L-lysine + H2O <=> Nicotinamide + Protein lysine + O-Acetyl-ADP-ribose + H+ (R10634, EC 2.3.1.286). Catalysed by NAD-dependent protein deacetylase sirtuin 1: 139968633; NAD-dependent protein deacetylase sirtuin 2: 139970721; NAD-dependent protein deacetylase sirtuin 3: 139970240; NAD-dependent protein deacetylase/lipoamidase sirtuin 4: 139980533; NAD-dependent protein deacetylase sirtuin 5: 139968063; NAD-dependent protein deacetylase sirtuin 6: 139978437; NAD-dependent protein deacetylase sirtuin 7: 139960080.
  NAD+ <=> NADP+. NADPH + NAD+ + H+ <=> NADP+ + NADH + H+ (R13176, EC 7.1.1.1). Catalysed by proton-translocating NAD(P)+ transhydrogenase: 139966524.
  dGDP <=> dGTP. dGTP + Pyruvate <=> dGDP + Phosphoenolpyruvate (R01858, EC 2.7.1.40). Catalysed by pyruvate kinase: 139966847.
  dGDP <=> dGMP. ATP + dGMP <=> ADP + dGDP (R02090, EC 2.7.4.8). Catalysed by guanylate kinase: 139964659.
  dCDP <=> dCMP. ATP + dCMP <=> ADP + dCDP (R01665, EC 2.7.4.14). Catalysed by UMP-CMP kinase: 139977291.
  dCDP <=> dCMP. dCDP + H2O <=> dCMP + Orthophosphate (R01667, EC 3.6.1.12). Catalysed by dCTP diphosphatase: 139981606.
  Links Enzyme N6-(lipoyl)lysine + 4-Methyl-2-oxopentanoate and [Dihydrolipoyllysine-residue (2-methylpropanoyl)transferase] S-(3-methylbutanoyl)dihydrolipoyllysine. 4-Methyl-2-oxopentanoate + Enzyme N6-(lipoyl)lysine <=> [Dihydrolipoyllysine-residue (2-methylpropanoyl)transferase] S-(3-methylbutanoyl)dihydrolipoyllysine + CO2 (R01702, EC 1.2.4.4). Catalysed by 2-oxoisovalerate dehydrogenase E1 component subunit alpha: 139970673; 2-oxoisovalerate dehydrogenase E1 component subunit beta: 139962495.
  L-Arginine <=> N(omega)-Hydroxyarginine. L-Arginine + Oxygen + NADPH + H+ <=> N(omega)-Hydroxyarginine + NADP+ + H2O (R00558, EC 1.14.13.39). Catalysed by nitric-oxide synthase, brain: 139980476, 139980682.
  N(omega)-Hydroxyarginine <=> Nitric oxide. NADPH + 2 N(omega)-Hydroxyarginine + 2 Oxygen + H+ <=> NADP+ + 2 Nitric oxide + 2 L-Citrulline + 2 H2O (R00111, EC 1.14.13.39). Catalysed by nitric-oxide synthase, brain: 139980476, 139980682.
  4-Guanidinobutanamide <=> 4-Guanidinobutanoate. 4-Guanidinobutanamide + H2O <=> 4-Guanidinobutanoate + Ammonia (R03180, EC 3.5.1.4). Catalysed by amidase: 139961498, 139984089, 139984240, 139984241.
  4-Guanidinobutanoate <=> 4-Aminobutanoate. L-Arginine + 4-Aminobutanoate <=> L-Ornithine + 4-Guanidinobutanoate (R01989, EC 2.1.4.1). Catalysed by glycine amidinotransferase: 139971198.
  4-Aminobutanoate <=> Homocarnosine. Homocarnosine + H2O <=> 4-Aminobutanoate + L-Histidine (R01992, EC 3.4.13.18). Catalysed by cytosolic nonspecific dipeptidase: 139969532.
  4-Guanidinobutanoate <=> 4-Aminobutanoate. 4-Guanidinobutanoate + H2O <=> 4-Aminobutanoate + Urea (R01990, EC 3.5.3.7). Catalysed by taurocyamine/4-guanidinobutanoate/3-guanidinopropanoate hydrolase: 139960965.
  D-Arginine <=> 5-Guanidino-2-oxopentanoate. D-Arginine + H2O + Oxygen <=> 5-Guanidino-2-oxopentanoate + Ammonia + Hydrogen peroxide (R02923, EC 1.4.3.3). Catalysed by D-amino-acid oxidase: 139973964.
  L-Citrulline <=> L-Arginine. 2 L-Arginine + 4 Oxygen + 3 NADPH + 3 H+ <=> 2 Nitric oxide + 2 L-Citrulline + 3 NADP+ + 4 H2O (R00557, EC 1.14.13.39). Catalysed by nitric-oxide synthase, brain: 139980476, 139980682.
  Pyridoxal phosphate <=> Pyridoxamine phosphate. Pyridoxamine phosphate + H2O + Oxygen <=> Pyridoxal phosphate + Ammonia + Hydrogen peroxide (R00277, EC 1.4.3.5). Catalysed by pyridoxamine 5'-phosphate oxidase: 139958429.
  Pyridoxamine phosphate <=> Pyridoxamine. ATP + Pyridoxamine <=> ADP + Pyridoxamine phosphate (R02493, EC 2.7.1.35). Catalysed by pyridoxine kinase: 139962582.
  Pyridoxamine phosphate <=> Pyridoxamine. Pyridoxamine + Orthophosphate <=> Pyridoxamine phosphate + H2O (R02494, EC 3.1.3.74). Catalysed by pyridoxal phosphate phosphatase PHOSPHO2: 139958557.
  D-Gluconic acid <=> D-Glucono-1,5-lactone. D-Glucono-1,5-lactone + H2O <=> D-Gluconic acid (R01519, EC 3.1.1.17). Catalysed by gluconolactonase: 139974057.
  O-Phospho-L-serine <=> L-Cysteine. O-Phospho-L-serine + Hydrogen sulfide <=> L-Cysteine + Orthophosphate (R07274, EC 2.5.1.47). Catalysed by cysteine synthase: 139969580.
  Tryptamine <=> Indole-3-acetaldehyde. Tryptamine + H2O + Oxygen <=> Indole-3-acetaldehyde + Ammonia + Hydrogen peroxide (R02173, EC 1.4.3.4). Catalysed by monoamine oxidase: 139959739, 139960017, 139963716, 139963841, 139963897.
  Pregnenolone <=> 3beta-Hydroxypregn-5-en-20-one sulfate. Pregnenolone + Sulfate <=> 3beta-Hydroxypregn-5-en-20-one sulfate + H2O (R08942, EC 3.1.6.2). Catalysed by steryl-sulfatase: 139971524.
  Pregnenolone <=> 3beta-Hydroxypregn-5-en-20-one sulfate. Pregnenolone + 3'-Phosphoadenylyl sulfate <=> 3beta-Hydroxypregn-5-en-20-one sulfate + Adenosine 3',5'-bisphosphate (R08978, EC 2.8.2.2). Catalysed by alcohol sulfotransferase: 139966823.
  17alpha-Hydroxyprogesterone <=> Androstenedione. 17alpha-Hydroxyprogesterone + [Reduced NADPH---hemoprotein reductase] + Oxygen <=> Androstenedione + Acetate + [Oxidized NADPH---hemoprotein reductase] + H2O (R08518, EC 1.14.14.32). Catalysed by steroid 17alpha-monooxygenase / 17alpha-hydroxyprogesterone deacetylase: 139958664, 139973573, 139974391.
  11beta-Hydroxyandrost-4-ene-3,17-dione <=> Adrenosterone. 11beta-Hydroxyandrost-4-ene-3,17-dione + NADP+ <=> Adrenosterone + NADPH + H+ (R04758, EC 1.1.1.146). Catalysed by corticosteroid 11-beta-dehydrogenase isozyme 1: 139966751.
  Androstenedione <=> 5alpha-Androstane-3,17-dione. 5alpha-Androstane-3,17-dione + NADP+ <=> Androstenedione + NADPH + H+ (R10242, EC 1.3.1.22). Catalysed by 3-oxo-5-alpha-steroid 4-dehydrogenase 1: 139971301; 3-oxo-5-alpha-steroid 4-dehydrogenase 3 / polyprenol reductase: 139979918.
  Androsterone <=> Androsterone glucuronide. Androsterone + UDP-glucuronate <=> Androsterone glucuronide + UDP (R02478, EC 2.4.1.17). Catalysed by glucuronosyltransferase: 139965667, 139966082, 139966084, 139969028, 139974136, 139974412, 139974763, 139974821, 139978189, 139978286, 139978798, 139979228, 139980690, 139985029.
  Dehydroepiandrosterone <=> Dehydroepiandrosterone sulfate. Dehydroepiandrosterone sulfate + H2O <=> Dehydroepiandrosterone + Sulfate (R03404, EC 3.1.6.2). Catalysed by steryl-sulfatase: 139971524.
  Dehydroepiandrosterone <=> Dehydroepiandrosterone sulfate. 3'-Phosphoadenylyl sulfate + Dehydroepiandrosterone <=> Adenosine 3',5'-bisphosphate + Dehydroepiandrosterone sulfate (R03405, EC 2.8.2.2). Catalysed by alcohol sulfotransferase: 139966823.
  Estrone <=> Estrone 3-sulfate. 3'-Phosphoadenylyl sulfate + Estrone <=> Adenosine 3',5'-bisphosphate + Estrone 3-sulfate (R02350, EC 2.8.2.4). Catalysed by estrone sulfotransferase: 139959987.
  Estrone <=> Estradiol-17beta. Estradiol-17beta + NAD+ <=> Estrone + NADH + H+ (R02352, EC 1.1.1.62). Catalysed by 17beta-estradiol 17-dehydrogenase: 139958936; 17beta-estradiol 17-dehydrogenase / very-long-chain 3-oxoacyl-CoA reductase: 139983661; 17beta-estradiol 17-dehydrogenase / 3alpha(17beta)-hydroxysteroid dehydrogenase (NAD+): 139969351, 139969372; 17beta-estradiol 17-dehydrogenase / 3beta-hydroxysteroid 3-dehydrogenase: 139963516, 139964100, 139964318.
  Testosterone <=> Androstenediol. Testosterone + H+ + NADH <=> Androstenediol + NAD+ (R02499, EC 1.1.1.145, 5.3.3.1). Catalysed by 3beta-hydroxy-Delta5-steroid dehydrogenase / steroid Delta-isomerase: 139968024, 139968025, 139968026, 139968030.
  Estradiol-17beta <=> Estriol. Estradiol-17beta + H+ + Oxygen + NADPH <=> Estriol + NADP+ + H2O (R03089, EC 1.14.14.1). Catalysed by cytochrome P450 family 1 subfamily A1: 139960219.
  Estriol <=> 16alpha-Hydroxyestrone. Estriol + NAD+ <=> 16alpha-Hydroxyestrone + NADH + H+ (R04681, EC 1.1.1.62). Catalysed by 17beta-estradiol 17-dehydrogenase: 139958936; 17beta-estradiol 17-dehydrogenase / very-long-chain 3-oxoacyl-CoA reductase: 139983661; 17beta-estradiol 17-dehydrogenase / 3alpha(17beta)-hydroxysteroid dehydrogenase (NAD+): 139969351, 139969372; 17beta-estradiol 17-dehydrogenase / 3beta-hydroxysteroid 3-dehydrogenase: 139963516, 139964100, 139964318.
  Estriol <=> 16alpha-Hydroxyestrone. Estriol + NADP+ <=> 16alpha-Hydroxyestrone + NADPH + H+ (R04682, EC 1.1.1.62). Catalysed by 17beta-estradiol 17-dehydrogenase: 139958936; 17beta-estradiol 17-dehydrogenase / very-long-chain 3-oxoacyl-CoA reductase: 139983661; 17beta-estradiol 17-dehydrogenase / 3alpha(17beta)-hydroxysteroid dehydrogenase (NAD+): 139969351, 139969372; 17beta-estradiol 17-dehydrogenase / 3beta-hydroxysteroid 3-dehydrogenase: 139963516, 139964100, 139964318.
  Estrone <=> Estradiol-17beta. Estradiol-17beta + NADP+ <=> Estrone + NADPH + H+ (R02353, EC 1.1.1.62). Catalysed by 17beta-estradiol 17-dehydrogenase: 139958936; 17beta-estradiol 17-dehydrogenase / very-long-chain 3-oxoacyl-CoA reductase: 139983661; 17beta-estradiol 17-dehydrogenase / 3alpha(17beta)-hydroxysteroid dehydrogenase (NAD+): 139969351, 139969372; 17beta-estradiol 17-dehydrogenase / 3beta-hydroxysteroid 3-dehydrogenase: 139963516, 139964100, 139964318.
  Estrone <=> 16alpha-Hydroxyestrone. Estrone + H+ + Oxygen + NADPH <=> 16alpha-Hydroxyestrone + NADP+ + H2O (R02356, EC 1.14.14.1). Catalysed by cytochrome P450 family 3 subfamily A: 139962994, 139962995, 139964628, 139964629, 139964630, 139964951, 139964982, 139969670, 139970690, 139971617, 139971619.
  Thymine <=> Thymidine. Thymidine + Orthophosphate <=> Thymine + 2-Deoxy-D-ribose 1-phosphate (R01570, EC 2.4.2.4). Catalysed by thymidine phosphorylase: 139966426.
  Thymidine <=> dTMP. ATP + Thymidine <=> ADP + dTMP (R01567, EC 2.7.1.21). Catalysed by thymidine kinase: 139959664, 139959665, 139965725.
  dTTP <=> dTMP. dTTP + H2O <=> dTMP + Diphosphate (R11323, EC 3.6.1.9). Catalysed by ectonucleotide pyrophosphatase/phosphodiesterase family member 1/3: 139974207, 139974411.
  Thymidine <=> dTMP. dTMP + H2O <=> Thymidine + Orthophosphate (R01569, EC 3.1.3.5, 3.1.3.89). Catalysed by 5'-nucleotidase: 139967422; 5'-deoxynucleotidase: 139984650; 5'-nucleotidase: 139962869, 139965515, 139969427, 139969639, 139969654, 139969836, 139969838, 139969888, 139969899, 139969931, 139970170.
  Thomsen-Friedenreich antigen <=> Sialyl T antigen. CMP-N-acetylneuraminate + Thomsen-Friedenreich antigen <=> CMP + Sialyl T antigen (R05913, EC 2.4.3.4). Catalysed by beta-galactoside alpha-2,3-sialyltransferase (sialyltransferase 4B): 139962383, 139962479, 139962494.
  Sialyl T antigen <=> (Gal)1 (GalNAc)1 (Neu5Ac)2 (Ser/Thr)1. CMP-N-acetylneuraminate + Sialyl T antigen <=> CMP + G00027 (R05914, EC 2.4.3.3, 2.4.3.7). Catalysed by N-acetylgalactosaminide alpha-2,6-sialyltransferase (sialyltransferase 7C): 139964309, 139979354, 139985129; N-acetylgalactosaminide alpha-2,6-sialyltransferase (sialyltransferase 7D): 139954607, 139959553, 139964810, 139979366; alpha-N-acetylgalactosaminide alpha-2,6-sialyltransferase (sialyltransferase 7A): 139961220; alpha-N-acetylgalactosaminide alpha-2,6-sialyltransferase (sialyltransferase 7B): 139958398, 139980801.
  (GalNAc)1 (GlcNAc)1 (Ser/Thr)1 <=> (Gal)1 (GalNAc)1 (GlcNAc)1 (Ser/Thr)1. UDP-D-galactose + G00031 <=> UDP + G00032 (R07628, EC 2.4.1.-). Catalysed by beta-1,4-galactosyltransferase 5: 139959777, 139965605.
  Biotin <=> Biotinyl-5'-AMP. ATP + Biotin <=> Diphosphate + Biotinyl-5'-AMP (R01074, EC 6.3.4.10, 6.3.4.11, 6.3.4.15, 6.3.4.9). Catalysed by biotin---protein ligase: 139962523.
  Biotinyl-5'-AMP <=> Holo-[carboxylase]. Biotinyl-5'-AMP + Apo-[carboxylase] <=> AMP + Holo-[carboxylase] (R05145, EC 6.3.4.10, 6.3.4.11, 6.3.4.15, 6.3.4.9). Catalysed by biotin---protein ligase: 139962523.
  HCO3- <=> CO2. HCO3- + H+ <=> CO2 + H2O (R10092, EC 4.2.1.1). Catalysed by carbonic anhydrase: 139960094, 139966772, 139973156, 139983026; carbonic anhydrase: 139974687; carbonic anhydrase 2: 139965346; carbonic anhydrase 4: 139981009, 139983025.
  Starch <=> alpha-D-Glucose. Starch + H2O <=> D-Glucose + Starch (R01790, EC 3.2.1.3). Catalysed by maltase-glucoamylase: 139975150.
  Starch <=> Dextrin. Starch <=> Dextrin + Maltose (R02112, EC 3.2.1.1). Catalysed by alpha-amylase: 139965330, 139980034, 139982749, 139983050.
  Maltodextrin <=> Maltose. Maltodextrin + H2O <=> Maltose (R11262, EC 3.2.1.1). Catalysed by alpha-amylase: 139965330, 139980034, 139982749, 139983050.
  Maltose <=> D-Glucose. Maltose + H2O <=> 2 D-Glucose (R00028, EC 3.2.1.20). Catalysed by alpha-glucosidase: 139970509, 139978388, 139979030, 139979435, 139980246; maltase-glucoamylase: 139975150; lysosomal alpha-glucosidase: 139959886, 139960485.
  S-Adenosyl-L-homocysteine <=> S-Adenosyl-L-methionine. S-Adenosyl-L-methionine + Glycine <=> S-Adenosyl-L-homocysteine + Sarcosine (R00367, EC 2.1.1.20). Catalysed by glycine N-methyltransferase: 139971004.
  6-Pyruvoyltetrahydropterin <=> 6-Lactoyl-5,6,7,8-tetrahydropterin. 6-Lactoyl-5,6,7,8-tetrahydropterin + NADP+ <=> 6-Pyruvoyltetrahydropterin + NADPH + H+ (R04285, EC 1.1.1.184, 1.1.1.21). Catalysed by aldehyde reductase: 139963582, 139966822, 139967754, 139967775, 139967776, 139968109, 139969964, 139970038, 139970250, 139972117, 139972125, 139976056; carbonyl reductase 1: 139958459, 139958652, 139958653, 139958782, 139958786, 139959132, 139968683.
  6-Lactoyl-5,6,7,8-tetrahydropterin <=> Tetrahydrobiopterin. Tetrahydrobiopterin + NADP+ <=> 6-Lactoyl-5,6,7,8-tetrahydropterin + NADPH + H+ (R01813, EC 1.1.1.153). Catalysed by sepiapterin reductase: 139967513, 139976830, 139977309, 139977370.
  Tetrahydrobiopterin <=> Dihydrobiopterin. Dihydrobiopterin + NADH + H+ <=> Tetrahydrobiopterin + NAD+ (R01793, EC 1.5.1.34). Catalysed by dihydropteridine reductase: 139968110.
  7,8-Dihydrobiopterin <=> Sepiapterin. 7,8-Dihydrobiopterin + NADP+ <=> Sepiapterin + NADPH + H+ (R02975, EC 1.1.1.153, 1.1.1.184). Catalysed by sepiapterin reductase: 139967513, 139976830, 139977309, 139977370; carbonyl reductase 1: 139958459, 139958652, 139958653, 139958782, 139958786, 139959132, 139968683.
  Tetrahydrobiopterin <=> Dihydrobiopterin. Dihydrobiopterin + NADPH + H+ <=> Tetrahydrobiopterin + NADP+ (R01794, EC 1.5.1.34). Catalysed by dihydropteridine reductase: 139968110.
  Tetrahydrobiopterin <=> 4a-Hydroxytetrahydrobiopterin. L-Phenylalanine + Tetrahydrobiopterin + Oxygen <=> L-Tyrosine + 4a-Hydroxytetrahydrobiopterin (R07211, EC 1.14.16.1). Catalysed by phenylalanine-4-hydroxylase: 139971118.
  4a-Hydroxytetrahydrobiopterin <=> Dihydrobiopterin. 4a-Hydroxytetrahydrobiopterin <=> Dihydrobiopterin + H2O (R04734, EC 4.2.1.96). Catalysed by 4a-hydroxytetrahydrobiopterin dehydratase: 139977556, 139978047.
  Tetrahydrobiopterin <=> 4a-Hydroxytetrahydrobiopterin. L-Tyrosine + Tetrahydrobiopterin + Oxygen <=> 3,4-Dihydroxy-L-phenylalanine + 4a-Hydroxytetrahydrobiopterin (R07212, EC 1.14.16.2). Catalysed by tyrosine 3-monooxygenase: 139961862.
  Tetrahydrobiopterin <=> 4a-Hydroxytetrahydrobiopterin. L-Tryptophan + Tetrahydrobiopterin + Oxygen <=> 5-Hydroxy-L-tryptophan + 4a-Hydroxytetrahydrobiopterin (R07213, EC 1.14.16.4). Catalysed by tryptophan 5-monooxygenase: 139970234.
  Tetrahydrobiopterin <=> 6-(1'-Hydroxy-2'-oxopropyl)-tetrahydropterin. Tetrahydrobiopterin + NADP+ <=> 6-(1'-Hydroxy-2'-oxopropyl)-tetrahydropterin + NADPH + H+ (R11764, EC 1.1.1.21). Catalysed by aldehyde reductase: 139963582, 139966822, 139967754, 139967775, 139967776, 139968109, 139969964, 139970038, 139970250, 139972117, 139972125, 139976056.
  6-(1'-Hydroxy-2'-oxopropyl)-tetrahydropterin <=> 6-Pyruvoyltetrahydropterin. 6-(1'-Hydroxy-2'-oxopropyl)-tetrahydropterin + NADP+ <=> 6-Pyruvoyltetrahydropterin + NADPH + H+ (R11763, EC 1.1.1.153). Catalysed by sepiapterin reductase: 139967513, 139976830, 139977309, 139977370.
  Tetrahydrobiopterin <=> 7,8-Dihydrobiopterin. Tetrahydrobiopterin + NADP+ <=> 7,8-Dihydrobiopterin + NADPH + H+ (R11765, EC 1.5.1.3). Catalysed by dihydrofolate reductase: 139966392, 139966509.
  Naringenin <=> Naringenin 7-O-beta-D-glucoside. Naringenin 7-O-beta-D-glucoside + H2O <=> Naringenin + beta-D-Glucose (R13081, EC 3.2.1.21). Catalysed by beta-glucosidase: 139978617; beta-glucosidase: 139962992.
  N-Acetylneuraminate <=> N-Acetyl-D-mannosamine. N-Acetylneuraminate <=> N-Acetyl-D-mannosamine + Pyruvate (R01811, EC 4.1.3.3). Catalysed by N-acetylneuraminate lyase: 139975836.
  Tyramine <=> 4-Hydroxyphenylacetaldehyde. Tyramine + H2O + Oxygen <=> 4-Hydroxyphenylacetaldehyde + Ammonia + Hydrogen peroxide (R02382, EC 1.4.3.4). Catalysed by monoamine oxidase: 139959739, 139960017, 139963716, 139963841, 139963897.
  Very-long-chain acyl-CoA <=> Very-long-chain trans-2,3-dehydroacyl-CoA. Very-long-chain acyl-CoA + NADP+ <=> Very-long-chain trans-2,3-dehydroacyl-CoA + NADPH + H+ (R10828, EC 1.3.1.93). Catalysed by very-long-chain enoyl-CoA reductase: 139978351.
  (S)-4-Hydroxymandelonitrile <=> Dhurrin. Dhurrin + H2O <=> (S)-4-Hydroxymandelonitrile + beta-D-Glucose (R10035, EC 3.2.1.21). Catalysed by beta-glucosidase: 139978617; beta-glucosidase: 139962992.
  Sphinganine <=> Sphinganine 1-phosphate. ATP + Sphinganine <=> ADP + Sphinganine 1-phosphate (R02976, EC 2.7.1.91). Catalysed by sphingosine kinase: 139960183.
  Sphinganine 1-phosphate <=> Ethanolamine phosphate. Sphinganine 1-phosphate <=> Ethanolamine phosphate + Hexadecanal (R02464, EC 4.1.2.27). Catalysed by sphinganine-1-phosphate aldolase: 139969109, 139980621.
  Ethanolamine phosphate <=> Acetaldehyde. Ethanolamine phosphate + H2O <=> Acetaldehyde + Ammonia + Orthophosphate (R00748, EC 4.2.3.2). Catalysed by ethanolamine-phosphate phospho-lyase: 139969046.
  Sphinganine <=> Dihydroceramide. Dihydroceramide + H2O <=> Fatty acid + Sphinganine (R06518, EC 3.5.1.23). Catalysed by dihydroceramidase: 139974980; acid ceramidase: 139980213; neutral ceramidase: 139968585, 139968587, 139969226, 139969227.

Name of this pathway: Metabolic pathways - Apostichopus japonicus (Japanese sea cucumber)
KEGG pathway ajj01100
